One subsystem of blankName (saracardoso/Metabolic_Models), a genome-scale metabolic model of Homo sapiens: 39 reactions and 38 genes.

- H+ + linoleoyl-CoA + NADPH + O2 → gamma-linolenoyl-CoA + 2 H2O + NADP+ in the cytosol. MAR02368 (EC 1.14.19.3), encoded by FADS2 or FADS1 or FADS3.
- gamma-linolenoyl-CoA + H+ + malonyl-CoA → 3-oxo-dihomo-gamma-linolenoyl-CoA + CO2 + CoA in the cytosol. MAR02371 (EC 2.3.1.199), encoded by ELOVL5 or ELOVL1 or ELOVL4 or ELOVL3 or ELOVL7 or ELOVL6 or ELOVL2. PMID 10970790, 10970790.
- 3-oxo-dihomo-gamma-linolenoyl-CoA + H+ + NADPH → 3(S)-hydroxy-dihomo-gamma-linolenoyl-CoA + NADP+ in the cytosol. MAR02374, no gene assigned.
- 3(S)-hydroxy-dihomo-gamma-linolenoyl-CoA → H2O + trans-2-cis,cis,cis-8,11,14-eicosatetraenoyl-CoA in the cytosol. MAR02376, no gene assigned.
- H+ + NADPH + trans-2-cis,cis,cis-8,11,14-eicosatetraenoyl-CoA → dihomo-gamma-linolenoyl-CoA + NADP+ in the cytosol. MAR02378 (EC 1.3.1.93), encoded by TECR or TECRL. PMID 10970790, 10970790.
- dihomo-gamma-linolenoyl-CoA + H+ + NADPH + O2 → arachidonyl-CoA + 2 H2O + NADP+ in the cytosol. MAR02380 (EC 1.14.19.-), encoded by FADS2 or FADS1 or FADS3. Closed in the default model.
- arachidonyl-CoA + H+ + malonyl-CoA → 3-oxo-docosa-7,10,13,16-all-cis-tetraenoyl-CoA + CO2 + CoA in the cytosol. MAR02383 (EC 2.3.1.199), encoded by ELOVL5 or ELOVL1 or ELOVL4 or ELOVL3 or ELOVL7 or ELOVL6 or ELOVL2. PMID 10970790, 10970790.
- 3-oxo-docosa-7,10,13,16-all-cis-tetraenoyl-CoA + H+ + NADPH → 3(S)-hydroxy-docosa-7,10,13,16-all-cis-tetraenoyl-CoA + NADP+ in the cytosol. MAR02387 (EC 1.1.1.330), encoded by HSD17B12. PMID 10970790, 10970790.
- 3(S)-hydroxy-docosa-7,10,13,16-all-cis-tetraenoyl-CoA → (2E,7Z,10Z,13Z,16Z)-docosapentaenoyl-CoA + H2O in the cytosol. MAR02389 (EC 4.2.1.134), encoded by HACD3 or HIGD2A or HACD1 or HACD4 or HACD2. PMID 10970790, 10970790.
- (2E,7Z,10Z,13Z,16Z)-docosapentaenoyl-CoA + H+ + NADPH → (7Z,10Z,13Z,16Z)-docosatetraenoyl-CoA + NADP+ in the cytosol. MAR02391, no gene assigned.
- (7Z,10Z,13Z,16Z)-docosatetraenoyl-CoA + H+ + NADPH + O2 → (4Z,7Z,10Z,13Z,16Z)-docosapentaenoyl-CoA + 2 H2O + NADP+ in the cytosol. MAR02393, no gene assigned. Closed in the default model.
- (7Z,10Z,13Z,16Z)-docosatetraenoyl-CoA + H+ + malonyl-CoA → 3-oxo-tetracosa-9,12,15,18-all-cis-tetraenoyl-CoA + CO2 + CoA in the cytosol. MAR02395 (EC 2.3.1.199), encoded by ELOVL5 or ELOVL1 or ELOVL4 or ELOVL3 or ELOVL7 or ELOVL6 or ELOVL2.
- 3-oxo-tetracosa-9,12,15,18-all-cis-tetraenoyl-CoA + H+ + NADPH → 3(S)-hydroxy-tetracosa-12,15,18,21-all-cis-tetraenoyl-CoA + NADP+ in the cytosol. MAR02397 (EC 1.1.1.330), encoded by HSD17B12. PMID 10970790, 10970790.
- 3(S)-hydroxy-tetracosa-12,15,18,21-all-cis-tetraenoyl-CoA → 2-trans-9,12,15,18-all-cis-tetracosapentaenoyl-CoA + H2O in the cytosol. MAR02399 (EC 4.2.1.134), encoded by HACD3 or HIGD2A or HACD1 or HACD4 or HACD2. PMID 10970790, 10970790.
- 2-trans-9,12,15,18-all-cis-tetracosapentaenoyl-CoA + H+ + NADPH → (9Z,12Z,15Z,18Z)-tetracosatetraenoyl-CoA + NADP+ in the cytosol. MAR02401 (EC 1.3.1.93), encoded by TECR or TECRL. PMID 10970790, 10970790.
- (9Z,12Z,15Z,18Z)-tetracosatetraenoyl-CoA + H+ + NADPH + O2 → (6Z,9Z,12Z,15Z,18Z)-tetracosapentaenoyl-CoA + 2 H2O + NADP+ in the cytosol. MAR02403, no gene assigned. Closed in the default model.
- dihomo-gamma-linolenoyl-CoA + H+ + malonyl-CoA → 3-oxo-docosa-cis,cis,cis-10,13,16-trienoyl-CoA + CO2 + CoA in the cytosol. MAR02415 (EC 2.3.1.199), encoded by ELOVL5 or ELOVL1 or ELOVL4 or ELOVL3 or ELOVL7 or ELOVL6 or ELOVL2. PMID 10970790, 10970790.
- 3-oxo-docosa-cis,cis,cis-10,13,16-trienoyl-CoA + H+ + NADPH → 3(S)-hydroxy-10,13,16-all-cis-docosatrienoyl-CoA + NADP+ in the cytosol. MAR02417 (EC 1.1.1.330), encoded by HSD17B12. PMID 10970790, 10970790.
- 3(S)-hydroxy-10,13,16-all-cis-docosatrienoyl-CoA → H2O + trans,cis,cis,cis-2,10,13,16-docosatetraenoyl-CoA in the cytosol. MAR02419 (EC 4.2.1.134), encoded by HACD3 or HIGD2A or HACD1 or HACD4 or HACD2. PMID 10970790, 10970790.
- H+ + NADPH + trans,cis,cis,cis-2,10,13,16-docosatetraenoyl-CoA → 10,13,16-docosatrienoyl-CoA + NADP+ in the cytosol. MAR02421 (EC 1.3.1.93), encoded by TECR or TECRL. PMID 10970790, 10970790.
- (6Z,9Z,12Z,15Z,18Z)-tetracosapentaenoyl-CoA + O2 → H2O2 + trans-2-all-cis-6,9,12,15,18-tetracosahexaenoyl-CoA in the peroxisome. MAR02408 (EC 1.3.3.6), encoded by ACOX3 or ACOX1. PMID 11734209, 11734209.
- H2O + trans-2-all-cis-6,9,12,15,18-tetracosahexaenoyl-CoA → 3(S)-hydroxy-tetracosa-6,9,12,15,18-all-cis-pentaenoyl-CoA in the peroxisome. MAR02409 (EC 4.2.1.17), encoded by HADHA and EHHADH and ECI1 and ECI2. PMID 11734209, 11734209.
- 3(S)-hydroxy-tetracosa-6,9,12,15,18-all-cis-pentaenoyl-CoA + NAD+ → 3-oxo-all-cis-6,9,12,15,18-tetracosapentaenoyl-CoA + H+ + NADH in the peroxisome. MAR02410 (EC 1.1.1.35, 1.1.1.211), encoded by ACAA1 and EHHADH and HSD17B4. PMID 11734209, 11734209.
- 3-oxo-all-cis-6,9,12,15,18-tetracosapentaenoyl-CoA + CoA → (4Z,7Z,10Z,13Z,16Z)-docosapentaenoyl-CoA + acetyl-CoA in the peroxisome. MAR02411 (EC 2.3.1.16), encoded by ACAA1 and MYO5B. PMID 11734209, 11734209.
- H+ + linoleoyl-CoA + malonyl-CoA → 3-oxoeicosa-cis,cis-11,14-dienoyl-CoA + CO2 + CoA in the cytosol. MAR02423 (EC 2.3.1.199), encoded by ELOVL5 or ELOVL1 or ELOVL4 or ELOVL3 or ELOVL7 or ELOVL6 or ELOVL2. PMID 10970790, 10970790.
- 3-oxoeicosa-cis,cis-11,14-dienoyl-CoA + H+ + NADPH → (3S)-hydroxy-eicosa-cis,cis-11,14-dienoyl-CoA + NADP+ in the cytosol. MAR02426 (EC 1.1.1.330), encoded by HSD17B12. PMID 10970790, 10970790.
- (3S)-hydroxy-eicosa-cis,cis-11,14-dienoyl-CoA → H2O + trans,cis,cis-2,11,14-eicosatrienoyl-CoA in the cytosol. MAR02428 (EC 4.2.1.134), encoded by HACD3 or HIGD2A or HACD1 or HACD4 or HACD2. PMID 10970790, 10970790.
- H+ + NADPH + trans,cis,cis-2,11,14-eicosatrienoyl-CoA → (11Z,14Z)-eicosadienoyl-CoA + NADP+ in the cytosol. MAR02430 (EC 1.3.1.93), encoded by TECR or TECRL. PMID 10970790, 10970790.
- (11Z,14Z)-eicosadienoyl-CoA + H+ + malonyl-CoA → 3-oxodocasa-cis,cis-13,16-dienoyl-CoA + CO2 + CoA in the cytosol. MAR02433 (EC 2.3.1.199), encoded by ELOVL5 or ELOVL1 or ELOVL4 or ELOVL3 or ELOVL7 or ELOVL6 or ELOVL2. PMID 10970790, 10970790.
- 3-oxodocasa-cis,cis-13,16-dienoyl-CoA + H+ + NADPH → (3S)-hydroxy-docasa-cis,cis-13,16-dienoyl-CoA + NADP+ in the cytosol. MAR02434 (EC 1.1.1.330), encoded by HSD17B12. PMID 10970790, 10970790.
- (3S)-hydroxy-docasa-cis,cis-13,16-dienoyl-CoA → H2O + trans,cis,cis-2,13,16-docasatrienoyl-CoA in the cytosol. MAR02435 (EC 4.2.1.134), encoded by HACD3 or HIGD2A or HACD1 or HACD4 or HACD2. PMID 10970790, 10970790.
- H+ + NADPH + trans,cis,cis-2,13,16-docasatrienoyl-CoA → (13Z,16Z)-docosadienoyl-CoA + NADP+ in the cytosol. MAR02436 (EC 1.3.1.93), encoded by TECR or TECRL. PMID 10970790, 10970790.
- FAD + gamma-linolenoyl-CoA → (2E,6Z,9Z,12Z)-octadecatetraenoyl-CoA + FADH2 in the mitochondria. MAR03452 (EC 1.3.8.7, 1.3.8.8, 1.3.8.9, 1.3.99.-), encoded by ACADVL or ACADL or ACADM or ACAD9. PMID 10407780, 7775433.
- (2E,6Z,9Z,12Z)-octadecatetraenoyl-CoA + H2O → 3(S)-hydroxy-(6Z,9Z,12Z)-octadecatrienoyl-CoA in the mitochondria. MAR03453 (EC 4.2.1.17), encoded by HADHA and EHHADH and ECHS1. PMID 10407780, 7775433.
- 3(S)-hydroxy-(6Z,9Z,12Z)-octadecatrienoyl-CoA + NAD+ ⇌ 3-oxo-(6Z,9Z,12Z)-octadecatrienoyl-CoA + H+ + NADH in the mitochondria. MAR03454 (EC 1.1.1.35, 1.1.1.211), encoded by HSD17B10 and HADHA and HADH. PMID 10407780, 7775433.
- (4Z,7Z,10Z)-hexadecatrienoyl-CoA + acetyl-CoA ⇌ 3-oxo-(6Z,9Z,12Z)-octadecatrienoyl-CoA + CoA in the mitochondria. MAR03455 (EC 2.3.1.16, 1.1.1.211), encoded by HADHA and HADHB and ACAA2. PMID 10407780, 7775433.
- (4Z,7Z,10Z)-hexadecatrienoyl-CoA + O2 → (2E,4Z,7Z,10Z)-hexadecatetraenoyl-CoA + H2O2 in the mitochondria. MAR03456 (EC 1.3.8.7, 1.3.8.8, 1.3.8.9, 1.3.99.-), encoded by ACADVL or ACADL or ACADM or ACAD9. PMID 10407780, 7775433.
- (2E,4Z,7Z,10Z)-hexadecatetraenoyl-CoA + H+ + NADPH ⇌ (3Z,7Z,10Z)-hexadecatrienoyl-CoA + NADP+ in the mitochondria. MAR03457 (EC 1.3.1.34), encoded by DECR1 or DECR2. PMID 10407780, 7775433.
- (3Z,7Z,10Z)-hexadecatrienoyl-CoA → trans,cis,cis-2,7,10-hexadecatrienoyl-CoA in the mitochondria. MAR03458 (EC 5.3.3.8), encoded by ECI1 or ECI2. PMID 10407780, 7775433.

Subsystem: Omega-6 fatty acid metabolism